Cell Wall/Membrane/Envelope Metabolism in an organism or community that the file does not name
Subsystem of SRR9205541.asm1 (Gibbons-Lab/2021_microbiome_course_data), a genome-scale metabolic model of an organism or community that the file does not name. It holds 3 reactions and 3 genes.
The model file names no subsystems; reactions are grouped by the subsystem or pathway that their identifiers have in BiGG, VMH, KEGG or MetaCyc, so a group may be only a fragment of its pathway.

- H2O + 1D-myo-Inositol 1-phosphate => Myo-Inositol + Phosphate in the cytosol. Myo-inositol 1-phosphatase, encoded by k141_7_34.
- Phosphoenolpyruvate + UDP-N-acetyl-D-glucosamine => Phosphate + UDP-N-acetyl-3-O-(1-carboxyvinyl)-D-glucosamine in the cytosol. UDP-N-acetylglucosamine 1-carboxyvinyltransferase, encoded by k141_33_99.
- Undecaprenyl-diphospho-N-acetylmuramoyl-L-alanyl-gamma-D-glutamyl-L-lysyl-D-alanyl-D-alanine + UDP-N-acetyl-D-glucosamine <=> Undecaprenyl-diphospho-N-acetylmuramoyl-(N-acetylglucosamine)-L-alanyl-gamma-D-glutamyl-L-lysyl-D-alanyl-D-alanine + UDP + H+ in the cytosol. UDP-N-acetylglucosamine-N-acetylmuramyl-(pentapeptide)pyrophosphoryl-undecaprenol N-acetylglucosamine transferase, encoded by k141_30_89.